One subsystem of 376_genome (pavan-kumar-s/community_modelling), a genome-scale metabolic model of an organism or community that the file does not name: 7 reactions and 7 genes.

- NAD + D-Mannonate <-> H+ + NADH + D-Fructuronate in the cytosol. D-Mannonate:NAD+ 5-oxidoreductase (EC 1.1.1.57), encoded by NODE_2_668663_667524.
- D-Mannonate -> H2O + 2-keto-3-deoxygluconate in the cytosol. D-mannonate hydro-lyase (EC 4.2.1.8), encoded by NODE_2_246316_247455 or NODE_6_131182_132336.
- ATP + 2-keto-3-deoxygluconate -> H+ + ADP + 2-Keto-3-deoxy-6-phosphogluconate in the cytosol. ATP:2-dehydro-3-deoxy-D-gluconate 6-phosphotransferase (EC 2.7.1.178, 2.7.1.45), encoded by NODE_3_575509_574496.
- 2-Keto-3-deoxy-6-phosphogluconate <-> Pyruvate + Glyceraldehyde3-phosphate in the cytosol. 2-dehydro-3-deoxy-D-gluconate-6-phosphate D-glyceraldehyde-3-phosphate-lyase (EC 4.1.2.55, 4.1.2.14), no gene assigned.
- 2-Dehydro-3-deoxy-D-galactonate 6-phosphate <-> Pyruvate + Glyceraldehyde3-phosphate in the cytosol. 2-dehydro-3-deoxy-D-galactonate-6-phosphate D-glyceraldehyde-3-phosphate-lyase (pyruvate-forming) (EC 4.1.2.55, 4.1.2.14), no gene assigned.
- (2R)-2-hydroxy-4-oxopentanedioate <-> Pyruvate + Glyoxalate in the cytosol. D-4-Hydroxy-2-oxoglutarate glyoxylate-lyase (EC 4.1.1.112, 4.1.1.3, 7.2.4.2), encoded by (NODE_5_247994_246921 or NODE_5_227556_228674) and NODE_7_108799_110016.
- ATP + 2-keto-3-deoxygluconate -> H+ + ADP + 2-Dehydro-3-deoxy-D-galactonate 6-phosphate in the cytosol. ATP:2-dehydro-3-deoxy-D-gluconate 6-phosphotransferase (EC 2.7.1.178, 2.7.1.45), encoded by NODE_3_575509_574496.

Genes: NODE_3_575509_574496, NODE_2_668663_667524, NODE_2_246316_247455, NODE_6_131182_132336, NODE_5_247994_246921, NODE_5_227556_228674, NODE_7_108799_110016

Subsystem: D-fructuronate degradation